De Novo Triacylglycerol Biosynthesis TG(16:1(9Z)/20:2(11Z,14Z)/20:4(8Z,11Z,14Z,17Z)) (SMP0065681, PW066691)

Organism: Mus musculus
Category: Metabolic
Propagated by homology from PW033777

Description:
A triglyceride (TG, triacylglycerol, TAG, or triacylglyceride) is an ester derived from glycerol and three fatty acids. Triglycerides are the main constituents of body fat in humans and other animals, as well as vegetable fat. They are also present in the blood to enable the bidirectional transference of adipose fat and blood glucose from the liver, and are a major component of human skin oils (Wikipedia). De novo biosynthesis of triglycerides is also known as the phosphatidic acid pathway, and it is mainly associated with the liver and adipose tissue. All membrane-localized enzymes are coloured dark green in the image. First, dihydroxyacetone phosphate (or glycerone phosphate) from glycolysis is used by the cytosolic enzyme glycerol-3-phosphate dehydrogenase [NAD(+)] to synthesize sn-glycerol 3-phosphate. Second, the mitochondrial outer membrane enzyme glycerol-3-phosphate acyltransferase esterifies an acyl-group to the sn-1 position of sn-glycerol 3-phosphate to form 1-acyl-sn-glycerol 3-phosphate (lysophosphatidic acid or LPA). The next three steps are localized to the endoplasmic reticulum membrane. The enzyme 1-acyl-sn-glycerol-3-phosphate acyltransferase converts LPA into phosphatidic acid (1,2-diacyl-sn-glycerol 3-phosphate) by esterifying an acyl-group to the sn-2 position of the glycerol backbone. Next, magnesium-dependent phosphatidate phosphatase catalyzes the conversion of phosphatidic acid into diacylglycerol. Last, the enzyme diacylglycerol O-acyltransferase synthesizes triacylglycerol from diacylglycerol and a fatty acyl-CoA.

Proteins:
Diacylglycerol O-acyltransferase 1 (Dgat1, Q9Z2A7); Glycerol-3-phosphate acyltransferase 1, mitochondrial (Gpam, Q61586); Phosphatidate phosphatase LPIN1 (Lpin1, Q91ZP3); 1-acyl-sn-glycerol-3-phosphate acyltransferase beta (Agpat2, Q8K3K7); Glycerol-3-phosphate dehydrogenase [NAD(+)], cytoplasmic (Gpd1, P13707)

Metabolites:
Coenzyme A; DG(16:1(9Z)/20:2(11Z,14Z)/0:0); Dihydroxyacetone phosphate; Eicosadienoyl-CoA; Eicosatetraenoyl-CoA; Glycerol 3-phosphate; Hydrogen Ion; LPA(16:1(9Z)/0:0); NAD; NADH; PA(16:1(9Z)/20:2(11Z,14Z)); Palmitoleyl-CoA; Phosphate; TG(16:1(9Z)/20:2(11Z,14Z)/20:4(8Z,11Z,14Z,17Z)); Water

Reactions:
1. NADH + Dihydroxyacetone phosphate + Hydrogen Ion => NAD + Glycerol 3-phosphate; catalysed by Glycerol-3-phosphate dehydrogenase [NAD(+)], cytoplasmic (Gpd1)
2. Palmitoleyl-CoA + Glycerol 3-phosphate => Coenzyme A + LPA(16:1(9Z)/0:0); catalysed by Glycerol-3-phosphate acyltransferase 1, mitochondrial (Gpam)
3. Transport: LPA(16:1(9Z)/0:0) [Mitochondrial Outer Membrane] => LPA(16:1(9Z)/0:0) [Endoplasmic Reticulum Membrane]
4. LPA(16:1(9Z)/0:0) + Eicosadienoyl-CoA => Coenzyme A + PA(16:1(9Z)/20:2(11Z,14Z)); catalysed by 1-acyl-sn-glycerol-3-phosphate acyltransferase beta (Agpat2)
5. Water + PA(16:1(9Z)/20:2(11Z,14Z)) => DG(16:1(9Z)/20:2(11Z,14Z)/0:0) + Phosphate; catalysed by Phosphatidate phosphatase LPIN1 (Lpin1)
6. DG(16:1(9Z)/20:2(11Z,14Z)/0:0) + Eicosatetraenoyl-CoA => Coenzyme A + TG(16:1(9Z)/20:2(11Z,14Z)/20:4(8Z,11Z,14Z,17Z)); catalysed by Diacylglycerol O-acyltransferase 1 (Dgat1)

Linked pathways:
Glycolysis via Dihydroxyacetone phosphate

References:
PMID 8944226